One subsystem of AGORA2 Bacteroides dorei CL02T12C06, a genome-scale metabolic model of Bacteroides dorei CL02T12C06, version 2.01: 31 reactions and 53 genes.

- alpha-D-Hexose 1-phosphate <-> alpha-D-Hexose 6-phosphate in the cytosol. alpha-D-Hexose 1-phosphate 1,6-phosphomutase, encoded by HMPREF1064_RS13280 or GKD17_RS15660 [WP_007832083.1].
- Ethanol + NAD+ <-> Acetaldehyde + H+ + NADH in the cytosol. alcohol dehydrogenase (ethanol) (EC 1.1.1.1, 1.1.1.71), encoded by (HMPREF1064_RS15210 or WP_007845947.1 or GKD17_RS19940 [WP_007838886.1]) or (GKD17_RS19940 [WP_007838886.1] or WP_007845947.1 or HMPREF1064_RS15210).
- Acetaldehyde + H2O + NAD+ -> Acetate + 2 H+ + NADH in the cytosol. Aldehyde Dehydrogenase (Acetaldehyde, NAD) (EC 1.2.1.3, 1.2.1.5), encoded by WP_007840554.1.
- Acetate + ATP + CoA -> Acetyl-CoA + AMP + Diphosphate in the cytosol. Acetyl Coenzyme A Synthetase (EC 6.2.1.1), no gene assigned.
- S-Acetyldihydrolipoamide + CoA <-> Acetyl-CoA + dihydrolipoamide in the cytosol. pyruvate dehydrogenase (dihydrolipoamide) reversible (EC 2.3.1.12), encoded by HMPREF1064_RS01835.
- dihydrolipoamide + NAD+ -> H+ + lipoamide + NADH in the cytosol. pyruvate dehydrogenase (dihydrolipoamide dehydrogenase) (EC 1.8.1.4), encoded by HMPREF1064_RS16865 or HMPREF1064_RS01825.
- D-Glyceraldehyde + H2O + NAD+ -> D-glycerate + 2 H+ + NADH in the cytosol. aldehyde dehydrogenase D glyceraldehyde NAD, encoded by WP_007840554.1.
- D-Glycerate 2-phosphate <-> H2O + Phosphoenolpyruvate in the cytosol. Enolase (EC 4.2.1.11), encoded by 997876.3.1968_3.peg or 997876.3.601_3.peg.
- ADP + H+ + Phosphoenolpyruvate -> ATP + Pyruvate in the cytosol. Pyruvate Kinase (EC 2.7.1.40), encoded by 997876.3.1904_36.peg.
- ATP + phosphate + Pyruvate -> AMP + H+ + Phosphoenolpyruvate + Diphosphate in the cytosol. Pyruvate,phosphate dikinase. (EC 2.7.9.1), encoded by WP_008654694.1 or HMPREF1064_RS08625.
- ATP + H2O + Pyruvate -> AMP + 2 H+ + Phosphoenolpyruvate + phosphate in the cytosol. phosphoenolpyruvate synthase (EC 2.7.9.2), encoded by GKD17_RS17470 [WP_007831220.1] or HMPREF1064_RS03595.
- ATP + D-Fructose 1-phosphate -> ADP + D-Fructose 1,6-bisphosphate + H+ in the cytosol. fructose-1-phosphate kinase (EC 2.7.1.56), encoded by HMPREF1064_RS20105 or galK [WP_007837201.1].
- D-Fructose 1,6-bisphosphate <-> Dihydroxyacetone phosphate + Glyceraldehyde 3-phosphate in the cytosol. Fructose-Bisphosphate Aldolase (EC 4.1.2.13), encoded by 997876.3.5229_4.peg or 997876.3.5296_5.peg or 997876.3.742_4.peg.
- Dihydroxyacetone phosphate <-> Glyceraldehyde 3-phosphate in the cytosol. Triose-Phosphate Isomerase (EC 5.3.1.1), encoded by 997876.3.4207_45.peg.
- Glyceraldehyde 3-phosphate + NAD+ + phosphate <-> 3-Phospho-D-glyceroyl phosphate + H+ + NADH in the cytosol. Glyceraldehyde-3-Phosphate Dehydrogenase (EC 1.2.1.12, 1.2.1.59), no gene assigned.
- 3-Phospho-D-glyceroyl phosphate <-> 2,3-bisphosphonato-D-glycerate(5-) + H+ in the cytosol. Diphosphoglyceromutase (EC 5.4.2.4), encoded by HMPREF1064_RS13840.
- 3-Phospho-D-glycerate + ATP <-> 3-Phospho-D-glyceroyl phosphate + ADP in the cytosol. Phosphoglycerate Kinase (EC 2.7.2.3), encoded by 997876.3.1136_30.peg.
- D-Fructose 1,6-bisphosphate + H2O -> D-Fructose 6-phosphate + phosphate in the cytosol. Fructose-Bisphosphatase (EC 3.1.3.11), encoded by 997876.3.347_9.peg.
- beta-D-glucose 6-phosphate <-> D-Fructose 6-phosphate in the cytosol. beta-D-Glucose 6-phosphate ketol-isomerase (EC 5.3.1.9), encoded by HMPREF1064_RS13275 or GKD17_RS15655 [WP_007832087.1].
- ATP + D-Fructose 6-phosphate -> ADP + D-Fructose 1,6-bisphosphate + H+ in the cytosol. Phosphofructokinase (EC 2.7.1.11), encoded by 997876.3.1800_22.peg or 997876.3.5138_22.peg or 997876.3.5175_22.peg or 997876.3.746_22.peg.
- D-Fructose 6-phosphate + Diphosphate -> D-Fructose 1,6-bisphosphate + H+ + phosphate in the cytosol. Pyrophosphate--fructose 6-phosphate 1-phosphotransferase, beta subunit (EC 2.7.1.90), encoded by 997876.3.1025_26.peg.
- D-Glucose 6-phosphate <-> D-Fructose 6-phosphate in the cytosol. Glucose-6-Phosphate Isomerase (EC 5.3.1.9), encoded by 997876.3.2475_27.peg.
- beta D-glucose <-> D-glucose in the cytosol. aldose 1-epimerase (glucose), reversible (EC 5.1.3.3), encoded by HMPREF1064_RS19515 or HMPREF1064_RS24515 or HMPREF1064_RS20115 or GKD17_RS13890 [WP_007833252.1] or HMPREF1064_RS15145 or HMPREF1064_RS20100.
- ATP + D-glucose -> ADP + D-Glucose 6-phosphate + H+ in the cytosol. Hexokinase (D-Glucose:ATP) (EC 2.7.1.1, 2.7.1.2), encoded by HMPREF1064_RS14700 or GKD17_RS17185 [WP_005853709.1].
- D-Glucose 6-phosphate <-> beta-D-glucose 6-phosphate in the cytosol. alpha-D-Glucose 6-phosphate ketol-isomerase (EC 5.3.1.9), encoded by GKD17_RS15655 [WP_007832087.1] or HMPREF1064_RS13275.
- beta D-Glucose 1-phosphate <-> beta-D-glucose 6-phosphate in the cytosol. phosphoglucomutase (EC 5.4.2.2), encoded by (GKD17_RS15660 [WP_007832083.1] or HMPREF1064_RS13280) or (GKD17_RS15660 [WP_007832083.1] or HMPREF1064_RS13280).
- D-Glucose 1-phosphate <-> D-Glucose 6-phosphate in the cytosol. Phosphoglucomutase (EC 5.4.2.2, 5.4.2.5, 5.4.2.8), encoded by (GKD17_RS13900 [WP_007833248.1] or HMPREF1064_RS05965) or (GKD17_RS15660 [WP_007832083.1] or HMPREF1064_RS13280).
- ATP + beta D-glucose -> ADP + beta-D-glucose 6-phosphate + H+ in the cytosol. ATPD-glucose 6-phosphotransferase (EC 2.7.1.1), encoded by GKD17_RS17185 [WP_005853709.1] or HMPREF1064_RS14700.
- 3-Phospho-D-erythronate <-> H2O + Phosphoenol-4-deoxy-3-tetrulosonate in the cytosol. 3-Phospho-D-erythronate hydro-lyase, encoded by WP_007845304.1 or HMPREF1064_RS20680.
- ATP + D-Tagatose 6-phosphate -> ADP + H+ + D-Tagatose 1,6-biphosphate in the cytosol. Phosphofructokinase (EC 2.7.1.11), encoded by (HMPREF1064_RS16465 or HMPREF1064_RS21215 or GKD17_RS21675 [WP_007833852.1] or pfkA [WP_005845845.1] or HMPREF1064_RS01290 or HMPREF1064_RS01460 or pfkA [WP_005845888.1]) or (HMPREF1064_RS20105 or galK [WP_007837201.1]).
- D-Glycerate 2-phosphate <-> 3-Phospho-D-glycerate in the cytosol. Phosphoglycerate Mutase (EC 5.4.2.1, 5.4.2.11, 5.4.2.12), encoded by 997876.3.5228_33.peg or 997876.3.743_33.peg.

Genes: HMPREF1064_RS13280, GKD17_RS15660, HMPREF1064_RS15210, WP_007845947.1, GKD17_RS19940, WP_007840554.1, HMPREF1064_RS13840, 997876.3.1968_3.peg, 997876.3.601_3.peg, 997876.3.5229_4.peg, 997876.3.5296_5.peg, 997876.3.742_4.peg, 997876.3.347_9.peg, HMPREF1064_RS20105, galK, GKD17_RS15655, HMPREF1064_RS13275, HMPREF1064_RS19515, HMPREF1064_RS24515, HMPREF1064_RS20115, GKD17_RS13890, HMPREF1064_RS15145, HMPREF1064_RS20100, HMPREF1064_RS14700, GKD17_RS17185, HMPREF1064_RS01835, HMPREF1064_RS16865, HMPREF1064_RS01825, WP_007845304.1, HMPREF1064_RS20680, 997876.3.1800_22.peg, 997876.3.5138_22.peg, 997876.3.5175_22.peg, 997876.3.746_22.peg, 997876.3.1025_26.peg, HMPREF1064_RS16465, HMPREF1064_RS21215, GKD17_RS21675, pfkA, HMPREF1064_RS01290, HMPREF1064_RS01460, 997876.3.2475_27.peg, 997876.3.1136_30.peg, 997876.3.5228_33.peg, 997876.3.743_33.peg, GKD17_RS13900, HMPREF1064_RS05965, WP_008654694.1, HMPREF1064_RS08625, GKD17_RS17470, HMPREF1064_RS03595, 997876.3.1904_36.peg, 997876.3.4207_45.peg

Subsystem: Glycolysis/gluconeogenesis